Nitrotoluene degradation in Campylobacter hyointestinalis subsp. hyointestinalis LMG 9260
Subsystem of 1031746.3 (emmamglass/PATHGENN), a genome-scale metabolic model of Campylobacter hyointestinalis subsp. hyointestinalis LMG 9260. It holds 3 reactions and 2 genes.
The model file names no subsystems; reactions are grouped by the subsystem or pathway that their identifiers have in BiGG, VMH, KEGG or MetaCyc, so a group may be only a fragment of its pathway.
Identifiers like aalg:AREALGSMS7_03639 are KEGG genes, often of other species, which seem to stand in for this genome's matching genes.

- Trinitrotoluene + 2 NADPH + 2 H+ ⇌ 4-Hydroxylamino-2,6-dinitrotoluene + H2O + 2 NADP in the cytosol. rxn07804 (EC 1.-.-.-), encoded by aalg:AREALGSMS7_03639 or mpl:Mpal_1679.
- 2 NADH + 2 H+ + Trinitrotoluene ⇌ H2O + 2 NAD + 4-Hydroxylamino-2,6-dinitrotoluene in the cytosol. rxn07807 (EC 1.-.-.-), encoded by aalg:AREALGSMS7_03639 or mpl:Mpal_1679.
- 2 NADH + 2 H+ + Trinitrotoluene ⇌ 2-Hydroxylamino-4,6-dinitrotoluene + H2O + 2 NAD in the cytosol. rxn07832 (EC 1.-.-.-), encoded by aalg:AREALGSMS7_03639 or mpl:Mpal_1679.

Genes: aalg:AREALGSMS7_03639, mpl:Mpal_1679